4-hydroxybenzoate biosynthesis III (plants) in an organism or community that the file does not name
Subsystem of filtered-Reactions.tbl (DriesClose/Validation-PaRMMoSaHN), a genome-scale metabolic model of an organism or community that the file does not name. It holds 20 reactions and 2 genes.

- CoA + 3-Oxoadipyl-CoA → Acetyl-CoA + Succinyl-CoA in the cytosol. Succinyl-CoA:acetyl-CoA C-acyltransferase (EC 2.3.1.9, 2.3.1.16), encoded by EABAIN_08110 or EABAIN_09725.
- Acetyl-CoA + Propionyl-CoA ⇌ CoA + 2-Methylacetoacetyl-CoA in the cytosol. acetyl-CoA:propanoyl-CoA 2-C-acetyltransferase (EC 2.3.1.9, 2.3.1.16), encoded by EABAIN_08110 or EABAIN_09725.
- Acetyl-CoA + Butyryl-CoA ⇌ CoA + 3-Oxohexanoyl-CoA in the cytosol. butanoyl-CoA:acetyl-CoA C-butanoyltransferase (EC 2.3.1.9, 2.3.1.16), encoded by EABAIN_08110 or EABAIN_09725.
- Acetyl-CoA + Octanoyl-CoA ⇌ CoA + 3-Oxodecanoyl-CoA in the cytosol. Octanoyl-CoA:acetyl-CoA C-acyltransferase (EC 2.3.1.9, 2.3.1.16), encoded by EABAIN_08110 or EABAIN_09725.
- Acetyl-CoA + Myristoyl-CoA ⇌ CoA + 3-Oxopalmitoyl-CoA in the cytosol. myristoyl-CoA:acetylCoA C-myristoyltransferase (EC 2.3.1.9, 2.3.1.16), encoded by EABAIN_08110 or EABAIN_09725.
- Acetyl-CoA + Decanoyl-CoA ⇌ CoA + 3-Oxododecanoyl-CoA in the cytosol. Decanoyl-CoA:acetyl-CoA C-acyltransferase (EC 2.3.1.9, 2.3.1.16), encoded by EABAIN_08110 or EABAIN_09725.
- Acetyl-CoA + Hexanoyl-CoA ⇌ CoA + 3-Oxooctanoyl-CoA in the cytosol. Hexanoyl-CoA:acetyl-CoA C-acyltransferase (EC 2.3.1.9, 2.3.1.16), encoded by EABAIN_08110 or EABAIN_09725.
- CoA + Benzoyl acetyl-CoA ⇌ H+ + Acetyl-CoA + Benzoyl-CoA in the cytosol. rxn03796 (EC 2.3.1.9, 2.3.1.16), encoded by EABAIN_08110 or EABAIN_09725.
- Acetyl-CoA + Acyl-CoA ⇌ CoA + 3-Oxoacyl-CoA in the cytosol. Acyl-CoA:acetyl-CoA C-acyltransferase (EC 2.3.1.9, 2.3.1.16), encoded by EABAIN_08110 or EABAIN_09725.
- Acetyl-CoA + Lauroyl-CoA ⇌ CoA + 3-Oxotetradecanoyl-CoA in the cytosol. Lauroyl-CoA:acetyl-CoA C-acyltransferase (EC 2.3.1.9, 2.3.1.16), encoded by EABAIN_08110 or EABAIN_09725.
- Acetyl-CoA + OPC6-CoA ⇌ CoA + 3-Oxo-OPC8-CoA in the cytosol. rxn07681 (EC 2.3.1.9, 2.3.1.16), encoded by EABAIN_08110 or EABAIN_09725.
- Acetyl-CoA + OPC4-CoA ⇌ CoA + 3-Oxo-OPC6-CoA in the cytosol. rxn07685 (EC 2.3.1.9, 2.3.1.16), encoded by EABAIN_08110 or EABAIN_09725.
- Acetyl-CoA + (+)-7-Isojasmonic acid CoA ⇌ CoA + 3-Oxo-OPC4-CoA in the cytosol. rxn07689 (EC 2.3.1.9, 2.3.1.16), encoded by EABAIN_08110 or EABAIN_09725.
- Acetyl-CoA + (4Z,7Z,10Z,13Z,16Z,19Z)-Docosahexaenoyl-CoA ⇌ CoA + (6Z,9Z,12Z,15Z,18Z,21Z)-3-Oxotetracosahexa-6,9,12,15,18,21-enoyl-CoA in the cytosol. rxn07727 (EC 2.3.1.9, 2.3.1.16), encoded by EABAIN_08110 or EABAIN_09725.
- Acetyl-CoA + (4Z,7Z,10Z,13Z,16Z)-Docosapentaenoyl-CoA ⇌ CoA + (6Z,9Z,12Z,15Z,18Z)-3-Oxotetracosapenta-6,9,12,15,18-enoyl-CoA in the cytosol. rxn07743 (EC 2.3.1.9, 2.3.1.16), encoded by EABAIN_08110 or EABAIN_09725.
- CoA + 7-Methyl-3-oxo-6-octenoyl-CoA ⇌ Acetyl-CoA + 5-Methylhex-4-enoyl-CoA in the cytosol. 7-methyl-3-oxo-6-octenoyl-CoA:acetyl-CoA C-acyltransferase (EC 2.3.1.9, 2.3.1.16), encoded by EABAIN_08110 or EABAIN_09725.
- CoA + 5-Methyl-3-oxo-4-hexenoyl-CoA ⇌ H+ + Acetyl-CoA + Dimethylacryloyl-CoA in the cytosol. 3-methylcrotonyl-CoA:acetyl-CoA C-acyltransferase (EC 2.3.1.9, 2.3.1.16), encoded by EABAIN_08110 or EABAIN_09725.
- ATP + CoA + Ferulate → PPi + H+ + AMP + Feruloyl-CoA in the cytosol. Ferulate:CoA ligase (AMP-forming) (EC 6.2.1.34), no gene assigned.
- CoA + 3alpha,7alpha-Dihydroxy-5beta-24-oxocholestanoyl-CoA → Propionyl-CoA + Chenodeoxyglycocholoyl-CoA in the cytosol. acetyl-CoA C-acyltransferase, putative / 3-ketoacyl-CoA thiolase, putative (EC 2.3.1.9, 2.3.1.16), encoded by EABAIN_08110 or EABAIN_09725.
- CoA + 3-Oxostearoyl-CoA → H+ + Acetyl-CoA + Palmitoyl-CoA in the cytosol. 3-ketoacyl-CoA thiolase (EC 2.3.1.9, 2.3.1.16), encoded by EABAIN_08110 or EABAIN_09725.

Genes: EABAIN_08110, EABAIN_09725